One subsystem of JX_bin_29_pep (JianfengLiu1/Biohydrogen_GEMs_iMeta), a genome-scale metabolic model of an organism or community that the file does not name: 3 reactions.
The model file names no subsystems; reactions are grouped by the subsystem or pathway that their identifiers have in BiGG, VMH, KEGG or MetaCyc, so a group may be only a fragment of its pathway.

1. Phosphoenolpyruvate carboxylase, EC 4.1.1.31
   CO2 + H2O + Phosphoenolpyruvate → H+ + Oxaloacetate + Phosphate  (cytosol)

2. Inorganic diphosphatase, EC 3.6.1.1
   H2O + Diphosphate → H+ + 2 Phosphate  (cytosol)

3. Malate synthase, EC 2.3.3.9
   Acetyl-CoA + Glyoxylate + H2O → CoA + H+ + L-Malate  (cytosol)

Subsystem: Anaplerotic Reactions